Generated by homology with MetaCyc database (JunGeng/Microbiota-D3): pyruvate fermentation to ethanol I
Organism: Granulicatella elegans ATCC 700633
3 reactions and 2 genes.

reaction | equation | compartment | EC | gene rule | PMID
alcohol dehydrogenase;ethanol dehydrogenase;NAD-dependent alcohol dehydrogenase;ethanol:NAD+ oxidoreductase | ethanol + NAD+ <-> acetaldehyde + NADH + H+ | system | 1.1.1.1 | WP_006702511.1 | -
acetaldehyde dehydrogenase (acylating);acetaldehyde dehydrogenase (acetylating);acylating aldehyde dehydrogenase | acetaldehyde + CoA + NAD+ <-> acetyl-CoA + NADH + H+ | system | 1.2.1.10 | WP_006702511.1 | -
pyruvate formate-lyase;pyruvate formate lyase | acetyl-CoA + formate <-> CoA + pyruvate | system | 2.3.1.54 | WP_006703134.1 | -